Lactobacillus plantarum strain PC520 (Tjmoutinho/Lactobacillus): Transport
Organism: Lactiplantibacillus plantarum
108 reactions and 120 genes.
The model file names no subsystems; reactions are grouped by the subsystem or pathway that their identifiers have in BiGG, VMH, KEGG or MetaCyc, so a group may be only a fragment of its pathway.

- 2 H+ [cytosol] + H2 [cytosol] + Ubiquinone-8 [cytosol] → 2 H+ [extracellular] + Ubiquinol-8 [cytosol]. hydrogenase (ubiquinone-8: 2 protons) (EC 1.18.99.1), encoded by 1590_._289_._peg_._2904.
- H2O [cytosol] + ATP [cytosol] + L-methionine R-oxide [extracellular] → ADP [cytosol] + Phosphate [cytosol] + H+ [cytosol] + L-methionine R-oxide [cytosol]. L-methionine R-oxide transport via ABC system, encoded by (1590_._289_._peg_._3194 or 1590_._289_._peg_._733) and (1590_._289_._peg_._3195 or 1590_._289_._peg_._732).
- H2O [cytosol] + ATP [cytosol] + Pb [cytosol] → ADP [cytosol] + Phosphate [cytosol] + H+ [cytosol] + Pb [extracellular]. Lead (Pb+2) ABC transporter, encoded by 1590_._289_._peg_._1735 or 1590_._289_._peg_._2491 or 1590_._289_._peg_._908.
- Glycine [extracellular] + H+ [extracellular] ⇌ Glycine [cytosol] + H+ [cytosol]. glycine transport in/out via proton symport (EC 2.A.3.1.-), encoded by 1590_._289_._peg_._1154 or 1590_._289_._peg_._2147 or 1590_._289_._peg_._2471.
- H2O [cytosol] + ATP [cytosol] + L-alanylglycine [extracellular] → ADP [cytosol] + Phosphate [cytosol] + H+ [cytosol] + L-alanylglycine [cytosol]. oligopeptide-transporting ATPase (EC 3.6.3.23, 3.A.1.5.-), encoded by 1590_._289_._peg_._3038 or 1590_._289_._peg_._3036 or 1590_._289_._peg_._3037 or (1590_._289_._peg_._1019 or 1590_._289_._peg_._1662 or 1590_._289_._peg_._2067 or 1590_._289_._peg_._2250 or 1590_._289_._peg_._2345 or 1590_._289_._peg_._2346 or 1590_._289_._peg_._3034 or 1590_._289_._peg_._998).
- H2O [cytosol] + ATP [cytosol] + ala-L-Thr-L [extracellular] → ADP [cytosol] + Phosphate [cytosol] + H+ [cytosol] + ala-L-Thr-L [cytosol]. Dipeptide transport via ABC system (ala-thr) (EC 3.A.1.5.-), encoded by 1590_._289_._peg_._3038 or 1590_._289_._peg_._3036 or 1590_._289_._peg_._3037 or (1590_._289_._peg_._1019 or 1590_._289_._peg_._1662 or 1590_._289_._peg_._2067 or 1590_._289_._peg_._2250 or 1590_._289_._peg_._2345 or 1590_._289_._peg_._2346 or 1590_._289_._peg_._3034 or 1590_._289_._peg_._998).
- H2O [cytosol] + ATP [cytosol] + ala-L-glu-L [extracellular] → ADP [cytosol] + Phosphate [cytosol] + H+ [cytosol] + ala-L-glu-L [cytosol]. Dipeptide transport via ABC system (ala-glu) (EC 3.A.1.5.-), encoded by 1590_._289_._peg_._3038 or 1590_._289_._peg_._3036 or 1590_._289_._peg_._3037 or (1590_._289_._peg_._1019 or 1590_._289_._peg_._1662 or 1590_._289_._peg_._2067 or 1590_._289_._peg_._2250 or 1590_._289_._peg_._2345 or 1590_._289_._peg_._2346 or 1590_._289_._peg_._3034 or 1590_._289_._peg_._998).
- Phosphoenolpyruvate [cytosol] + Salicin [extracellular] ⇌ Pyruvate [cytosol] + Salicin-6P [cytosol]. salicin transport via PEP:Pyr PTS, encoded by (1590_._289_._peg_._1278 or 1590_._289_._peg_._1297 or 1590_._289_._peg_._1537 or 1590_._289_._peg_._2606 or 1590_._289_._peg_._2610) and (1590_._289_._peg_._1278 or 1590_._289_._peg_._1297 or 1590_._289_._peg_._2606 or 1590_._289_._peg_._2610) and (1590_._289_._peg_._1278 or 1590_._289_._peg_._1297 or 1590_._289_._peg_._2606 or 1590_._289_._peg_._2610) and 1590_._289_._peg_._3045.
- Phosphoenolpyruvate [cytosol] + GLUM [extracellular] ⇌ Pyruvate [cytosol] + D-Glucosamine phosphate [cytosol]. D-glucosamine transport via PEP:Pyr PTS, encoded by 1590_._289_._peg_._3045.
- Phosphoenolpyruvate [cytosol] + D-Fructose [extracellular] ⇌ Pyruvate [cytosol] + D-fructose-1-phosphate [cytosol]. D-fructose transport via PEP:Pyr PTS, encoded by 1590_._289_._peg_._191 and 1590_._289_._peg_._191 and 1590_._289_._peg_._191 and 1590_._289_._peg_._3045.
- Phosphoenolpyruvate [cytosol] + D-Mannitol [extracellular] ⇌ Pyruvate [cytosol] + D-mannitol-1-phosphate [cytosol]. mannitol transport via PEP:Pyr PTS, encoded by 1590_._289_._peg_._2372 and 1590_._289_._peg_._2372 and 1590_._289_._peg_._2374 and 1590_._289_._peg_._3045.
- Phosphoenolpyruvate [cytosol] + Maltose [extracellular] ⇌ Pyruvate [cytosol] + maltose-6-phosphate [cytosol]. maltose transport via PEP:Pyr PTS, encoded by 1590_._289_._peg_._3045.
- Phosphoenolpyruvate [cytosol] + Sucrose [extracellular] ⇌ Pyruvate [cytosol] + 6-Phosphosucrose [cytosol]. sucrose transport via PEP:Pyr PTS, encoded by (1590_._289_._peg_._2331 or 1590_._289_._peg_._2784) and (1590_._289_._peg_._2331 or 1590_._289_._peg_._2784) and 1590_._289_._peg_._3045.
- Phosphoenolpyruvate [cytosol] + Dulcose [extracellular] ⇌ Pyruvate [cytosol] + Galactitol 1-phosphate [cytosol]. Galactitol transport via PEP:Pyr PTS, encoded by 1590_._289_._peg_._2627 and 1590_._289_._peg_._2628 and 1590_._289_._peg_._3045.
- Phosphoenolpyruvate [cytosol] + N-Acetyl-D-glucosamine [extracellular] ⇌ Pyruvate [cytosol] + N-Acetyl-D-glucosamine 6-phosphate [cytosol]. N-Acetyl-D-glucosamine transport via PEP:Pyr PTS, encoded by (1590_._289_._peg_._2209 or 1590_._289_._peg_._836) and (1590_._289_._peg_._2209 or 1590_._289_._peg_._836) and 1590_._289_._peg_._3045.
- Phosphoenolpyruvate [cytosol] + Ursin [extracellular] ⇌ Pyruvate [cytosol] + Arbutin-6P [cytosol]. arbutin transport via PEP:Pyr PTS, encoded by (1590_._289_._peg_._1278 or 1590_._289_._peg_._1297 or 1590_._289_._peg_._1537 or 1590_._289_._peg_._2606 or 1590_._289_._peg_._2610) and (1590_._289_._peg_._1278 or 1590_._289_._peg_._1297 or 1590_._289_._peg_._2606 or 1590_._289_._peg_._2610) and (1590_._289_._peg_._1278 or 1590_._289_._peg_._1297 or 1590_._289_._peg_._2606 or 1590_._289_._peg_._2610) and 1590_._289_._peg_._3045.
- Phosphoenolpyruvate [cytosol] + Sorbitol [extracellular] ⇌ Pyruvate [cytosol] + Sorbitol 6-phosphate [cytosol]. D-sorbitol transport via PEP:Pyr PTS, encoded by 1590_._289_._peg_._3045 and 1590_._289_._peg_._969 and 1590_._289_._peg_._971.
- Phosphoenolpyruvate [cytosol] + D-Mannose [extracellular] ⇌ Pyruvate [cytosol] + D-mannose-6-phosphate [cytosol]. D-mannose transport via PEP:Pyr PTS, encoded by 1590_._289_._peg_._1880 or ((1590_._289_._peg_._1878 or 1590_._289_._peg_._1883 or 1590_._289_._peg_._1884) and (1590_._289_._peg_._1878 or 1590_._289_._peg_._1883 or 1590_._289_._peg_._1884) and 1590_._289_._peg_._1879 and 1590_._289_._peg_._3045).
- D-Glucose [extracellular] + Phosphoenolpyruvate [cytosol] ⇌ Pyruvate [cytosol] + D-glucose-6-phosphate [cytosol]. D-glucose transport via PEP:Pyr PTS, encoded by 1590_._289_._peg_._3045.
- Phosphoenolpyruvate [cytosol] + TRHL [extracellular] ⇌ Pyruvate [cytosol] + Trehalose 6-phosphate [cytosol]. trehalose transport via PEP:Pyr PTS, encoded by (1590_._289_._peg_._2401 or 1590_._289_._peg_._2402 or 1590_._289_._peg_._2765) and (1590_._289_._peg_._2401 or 1590_._289_._peg_._2402 or 1590_._289_._peg_._2765) and 1590_._289_._peg_._3045.
- Phosphoenolpyruvate [cytosol] + CELB [extracellular] ⇌ Pyruvate [cytosol] + cellobiose 6-phoshate [cytosol]. cellobiose transport via PEP:Pyr PTS, encoded by ((1590_._289_._peg_._1067 or 1590_._289_._peg_._1538) and (1590_._289_._peg_._1536 or 1590_._289_._peg_._2385 or 1590_._289_._peg_._2418 or 1590_._289_._peg_._2601 or 1590_._289_._peg_._2858 or 1590_._289_._peg_._2927 or 1590_._289_._peg_._3281 or 1590_._289_._peg_._3284 or 1590_._289_._peg_._871)) or (1590_._289_._peg_._1066 or 1590_._289_._peg_._1537 or 1590_._289_._peg_._870).
- H2O [cytosol] + ATP [cytosol] + Cd2+ [cytosol] → ADP [cytosol] + Phosphate [cytosol] + H+ [cytosol] + Cd2+ [extracellular]. Cadmium-translocating P-type ATPase (EC 3.6.3.3, 3.6.3.46, 3.A.3.-.-), encoded by 1590_._289_._peg_._1735 or 1590_._289_._peg_._2491 or 1590_._289_._peg_._908.
- H2O [cytosol] + ATP [cytosol] + Glycerol-3-phosphate [extracellular] → ADP [cytosol] + Phosphate [cytosol] + H+ [cytosol] + Glycerol-3-phosphate [cytosol]. ATP phosphohydrolase (glycerol-3-phosphate-importing) (EC 3.6.3.20, 7.6.2.j), encoded by 1590_._289_._peg_._1618 or 1590_._289_._peg_._1617.
- H2O [cytosol] → H2O [extracellular]. H2Ot5, no gene assigned.
- L-Glutamate [extracellular] + Na+ [extracellular] ⇌ L-Glutamate [cytosol] + Na+ [cytosol]. Na+/glutamate symport, encoded by 1590_._289_._peg_._554.
- H+ [extracellular] + L-Arabinose [extracellular] ⇌ H+ [cytosol] + L-Arabinose [cytosol]. L-arabinose transport via proton symport, encoded by 1590_._289_._peg_._2638.
- H2O [cytosol] + ATP [cytosol] + Cys-Gly [extracellular] → ADP [cytosol] + Phosphate [cytosol] + H+ [cytosol] + Cys-Gly [cytosol]. oligopeptide-transporting ATPase (EC 3.6.3.23, 3.A.1.5.-), encoded by 1590_._289_._peg_._3038 or 1590_._289_._peg_._3036 or 1590_._289_._peg_._3037 or (1590_._289_._peg_._1019 or 1590_._289_._peg_._1662 or 1590_._289_._peg_._2067 or 1590_._289_._peg_._2250 or 1590_._289_._peg_._2345 or 1590_._289_._peg_._2346 or 1590_._289_._peg_._3034 or 1590_._289_._peg_._998).
- H+ [extracellular] + GLCN [extracellular] ⇌ H+ [cytosol] + GLCN [cytosol]. D-gluconate transport via proton symport, reversible, encoded by 1590_._289_._peg_._3023.
- NH3 [extracellular] ⇌ NH3 [cytosol]. Ammonia transport via diffusion, encoded by 1590_._289_._peg_._3354.
- H2O [cytosol] + ATP [cytosol] + Fe2+ [extracellular] → ADP [cytosol] + Phosphate [cytosol] + H+ [cytosol] + Fe2+ [cytosol]. iron (II) transport via ABC system, encoded by 1590_._289_._peg_._1476.
- H2O [cytosol] + ATP [cytosol] + Gly-Met [extracellular] → ADP [cytosol] + Phosphate [cytosol] + H+ [cytosol] + Gly-Met [cytosol]. oligopeptide-transporting ATPase (EC 3.6.3.23, 3.A.1.5.-), encoded by 1590_._289_._peg_._3038 or 1590_._289_._peg_._3036 or 1590_._289_._peg_._3037 or (1590_._289_._peg_._1019 or 1590_._289_._peg_._1662 or 1590_._289_._peg_._2067 or 1590_._289_._peg_._2250 or 1590_._289_._peg_._2345 or 1590_._289_._peg_._2346 or 1590_._289_._peg_._3034 or 1590_._289_._peg_._998).
- H2O [cytosol] + ATP [cytosol] + Phosphate [extracellular] ⇌ ADP [cytosol] + 2 Phosphate [cytosol] + H+ [cytosol]. phosphate-transporting ATPase (EC 3.6.3.27, 3.A.1.7.-, 7.3.2.1), encoded by (1590_._289_._peg_._2017 or 1590_._289_._peg_._2027) and (1590_._289_._peg_._2030 or 1590_._289_._peg_._2031) and 1590_._289_._peg_._2028 and 1590_._289_._peg_._2029.
- H2O [cytosol] + ATP [cytosol] + L-Methionine [extracellular] → ADP [cytosol] + Phosphate [cytosol] + L-Methionine [cytosol] + H+ [cytosol]. nonpolar-amino-acid-transporting ATPase (EC 3.6.3.22), encoded by (1590_._289_._peg_._3194 or 1590_._289_._peg_._733) and (1590_._289_._peg_._3195 or 1590_._289_._peg_._732).
- 0.5 O2 [cytosol] + 2.5 H+ [cytosol] + Ubiquinol-8 [cytosol] → H2O [cytosol] + 2.5 H+ [extracellular] + Ubiquinone-8 [cytosol]. cytochrome oxidase bo3 (ubiquinol-8: 2.5 protons), encoded by 1590_._289_._peg_._2904 and 1590_._289_._peg_._2905.
- H2O [cytosol] + ATP [cytosol] + Choline sulfate [extracellular] → ADP [cytosol] + Phosphate [cytosol] + H+ [cytosol] + Choline sulfate [cytosol]. Choline ABC transport, encoded by 1590_._289_._peg_._1378.
- H2O [cytosol] + ATP [cytosol] + Zn2+ [extracellular] → ADP [cytosol] + Phosphate [cytosol] + Zn2+ [cytosol] + H+ [cytosol]. zinc transport via ABC system (EC 3.A.1.15.-, 7.2.2.s), encoded by 1590_._289_._peg_._3258.
- H2O [cytosol] + ATP [cytosol] + Choline [extracellular] → ADP [cytosol] + Phosphate [cytosol] + H+ [cytosol] + Choline [cytosol]. choline transport via ABC system, encoded by 1590_._289_._peg_._1378.
- H2O [cytosol] + ATP [cytosol] + ala-L-asp-L [extracellular] → ADP [cytosol] + Phosphate [cytosol] + H+ [cytosol] + ala-L-asp-L [cytosol]. oligopeptide-transporting ATPase (EC 3.6.3.23, 3.A.1.5.-), encoded by 1590_._289_._peg_._3038 or 1590_._289_._peg_._3036 or 1590_._289_._peg_._3037 or (1590_._289_._peg_._1019 or 1590_._289_._peg_._1662 or 1590_._289_._peg_._2067 or 1590_._289_._peg_._2250 or 1590_._289_._peg_._2345 or 1590_._289_._peg_._2346 or 1590_._289_._peg_._3034 or 1590_._289_._peg_._998).
- H2O [cytosol] + ATP [cytosol] + Gly-Phe [extracellular] → ADP [cytosol] + Phosphate [cytosol] + H+ [cytosol] + Gly-Phe [cytosol]. Gly-Phe ABC transporters (EC 3.A.1.5.-), encoded by 1590_._289_._peg_._3038 or 1590_._289_._peg_._3036 or 1590_._289_._peg_._3037 or (1590_._289_._peg_._1019 or 1590_._289_._peg_._1662 or 1590_._289_._peg_._2067 or 1590_._289_._peg_._2250 or 1590_._289_._peg_._2345 or 1590_._289_._peg_._2346 or 1590_._289_._peg_._3034 or 1590_._289_._peg_._998).
- H+ [extracellular] + D-Serine [extracellular] ⇌ H+ [cytosol] + D-Serine [cytosol]. D-serine transport via proton symport (EC 2.A.3.1.-), encoded by 1590_._289_._peg_._1154 or 1590_._289_._peg_._2147 or 1590_._289_._peg_._2471.
- L-Serine [extracellular] + H+ [extracellular] ⇌ L-Serine [cytosol] + H+ [cytosol]. SERt2 (EC 2.A.42.-.-), encoded by (1590_._289_._peg_._1154 or 1590_._289_._peg_._2147 or 1590_._289_._peg_._2471) or 1590_._289_._peg_._3238.
- H+ [extracellular] + Xylose [extracellular] ⇌ H+ [cytosol] + Xylose [cytosol]. D-xylose transport in via proton symport, encoded by 1590_._289_._peg_._2638 or (1590_._289_._peg_._322 or 1590_._289_._peg_._3370).
- H2O [cytosol] + ATP [cytosol] + Ferrichrome [extracellular] → ADP [cytosol] + Phosphate [cytosol] + H+ [cytosol] + Ferrichrome [cytosol]. ferrichrome transport via ABC system, encoded by 1590_._289_._peg_._2883.
- H2O [cytosol] + ATP [cytosol] + D-Methionine [extracellular] → ADP [cytosol] + Phosphate [cytosol] + H+ [cytosol] + D-Methionine [cytosol]. D-methionine transport via ABC system (EC 7.4.2.j), encoded by (1590_._289_._peg_._3194 or 1590_._289_._peg_._733) and (1590_._289_._peg_._3195 or 1590_._289_._peg_._732).
- H2O [cytosol] + ATP [cytosol] + Butyro-betaine [extracellular] → ADP [cytosol] + Phosphate [cytosol] + H+ [cytosol] + Butyro-betaine [cytosol]. Butyro-betaine ABC transport, encoded by (1590_._289_._peg_._1688 or 1590_._289_._peg_._3339) and (1590_._289_._peg_._1689 or 1590_._289_._peg_._3339) and (1590_._289_._peg_._1690 or 1590_._289_._peg_._3338).
- H2O [cytosol] + ATP [cytosol] + Gly-Cys [extracellular] → ADP [cytosol] + Phosphate [cytosol] + H+ [cytosol] + Gly-Cys [cytosol]. Gly-Cys ABC transporters (EC 3.A.1.5.-), encoded by 1590_._289_._peg_._3038 or 1590_._289_._peg_._3036 or 1590_._289_._peg_._3037 or (1590_._289_._peg_._1019 or 1590_._289_._peg_._1662 or 1590_._289_._peg_._2067 or 1590_._289_._peg_._2250 or 1590_._289_._peg_._2345 or 1590_._289_._peg_._2346 or 1590_._289_._peg_._3034 or 1590_._289_._peg_._998).
- H+ [extracellular] + XAN [extracellular] ⇌ H+ [cytosol] + XAN [cytosol]. Xanthine ion-coupled transport (EC 2.A.40.-.-), encoded by 1590_._289_._peg_._1130.
- H2O [cytosol] + ATP [cytosol] + Gly-Gln [extracellular] → ADP [cytosol] + Phosphate [cytosol] + H+ [cytosol] + Gly-Gln [cytosol]. oligopeptide-transporting ATPase (EC 3.6.3.23, 3.A.1.5.-), encoded by 1590_._289_._peg_._3038 or 1590_._289_._peg_._3036 or 1590_._289_._peg_._3037 or (1590_._289_._peg_._1019 or 1590_._289_._peg_._1662 or 1590_._289_._peg_._2067 or 1590_._289_._peg_._2250 or 1590_._289_._peg_._2345 or 1590_._289_._peg_._2346 or 1590_._289_._peg_._3034 or 1590_._289_._peg_._998).
- H+ [extracellular] + Allantoin [extracellular] ⇌ H+ [cytosol] + Allantoin [cytosol]. allantoin transport in via proton symport, encoded by 1590_._289_._peg_._2499.
- H+ [extracellular] + Riboflavin [extracellular] ⇌ H+ [cytosol] + Riboflavin [cytosol]. riboflavin transport in via proton symport, encoded by 1590_._289_._peg_._23.
- H+ [extracellular] + D-Alanine [extracellular] ⇌ H+ [cytosol] + D-Alanine [cytosol]. D-alanine transport via proton symport (EC 2.A.3.1.-), encoded by (1590_._289_._peg_._1154 or 1590_._289_._peg_._2147 or 1590_._289_._peg_._2471) or (1590_._289_._peg_._1154 or 1590_._289_._peg_._2147 or 1590_._289_._peg_._2471).
- H+ [extracellular] + Galactose [extracellular] ⇌ H+ [cytosol] + Galactose [cytosol]. D-galactose transport in via proton symport, encoded by 1590_._289_._peg_._2638.
- H+ [extracellular] + Cytosine [extracellular] ⇌ H+ [cytosol] + Cytosine [cytosol]. cytosine transport in via proton symport, encoded by 1590_._289_._peg_._2499.
- L-Malate [extracellular] + Na+ [extracellular] ⇌ L-Malate [cytosol] + Na+ [cytosol]. Na+/malate symporter, encoded by 1590_._289_._peg_._2217 or 1590_._289_._peg_._420.
- 2-Oxoglutarate [cytosol] + L-Malate [extracellular] ⇌ 2-Oxoglutarate [extracellular] + L-Malate [cytosol]. a-ketoglutarate/malate translocator, extracellular, encoded by 1590_._289_._peg_._409.
- 2-Oxoglutarate [extracellular] + H+ [extracellular] ⇌ 2-Oxoglutarate [cytosol] + H+ [cytosol]. Transport of a-ketoglutarate, extracellular (EC 2.A.1.6.-), encoded by 1590_._289_._peg_._2217 or 1590_._289_._peg_._420.
- H+ [extracellular] + L-Malate [extracellular] ⇌ H+ [cytosol] + L-Malate [cytosol]. Maltose permease MAL31 (EC 2.A.56.-.-), encoded by 1590_._289_._peg_._2217 or 1590_._289_._peg_._420.
- H2O [cytosol] + ATP [cytosol] + K+ [extracellular] → ADP [cytosol] + Phosphate [cytosol] + H+ [cytosol] + K+ [cytosol]. K(+)-importing ATPase (EC 3.6.3.10, 3.6.3.12, 7.2.2.d), encoded by 1590_._289_._peg_._1805 or 1590_._289_._peg_._1804 or 1590_._289_._peg_._1806.
- H+ [extracellular] + Thiamin [extracellular] ⇌ H+ [cytosol] + Thiamin [cytosol]. Thiamine transporter, encoded by 1590_._289_._peg_._2499.
- H+ [extracellular] + L-Lactate [extracellular] ⇌ H+ [cytosol] + L-Lactate [cytosol]. L-lactate reversible transport via proton symport, encoded by 1590_._289_._peg_._1341.
- L-Lysine [extracellular] + H+ [extracellular] ⇌ L-Lysine [cytosol] + H+ [cytosol]. L-lysine reversible transport via proton symport, encoded by 1590_._289_._peg_._347.
- H2O [cytosol] + ATP [cytosol] + BET [extracellular] → ADP [cytosol] + Phosphate [cytosol] + H+ [cytosol] + BET [cytosol]. Glycine betaine transport via ABC system (EC 3.A.1.12.-), encoded by ((1590_._289_._peg_._1688 or 1590_._289_._peg_._3339) and (1590_._289_._peg_._1689 or 1590_._289_._peg_._3339) and (1590_._289_._peg_._1690 or 1590_._289_._peg_._3338)) or (1590_._289_._peg_._1690 or 1590_._289_._peg_._3338).
- H2O [cytosol] + ATP [cytosol] + Gly-Tyr [extracellular] → ADP [cytosol] + Phosphate [cytosol] + H+ [cytosol] + Gly-Tyr [cytosol]. Gly-Try ABC transporters (EC 3.A.1.5.-), encoded by 1590_._289_._peg_._3038 or 1590_._289_._peg_._3036 or 1590_._289_._peg_._3037 or (1590_._289_._peg_._1019 or 1590_._289_._peg_._1662 or 1590_._289_._peg_._2067 or 1590_._289_._peg_._2250 or 1590_._289_._peg_._2345 or 1590_._289_._peg_._2346 or 1590_._289_._peg_._3034 or 1590_._289_._peg_._998).
- H2O [cytosol] + ATP [cytosol] + fe3 [extracellular] → ADP [cytosol] + Phosphate [cytosol] + H+ [cytosol] + fe3 [cytosol]. ATP phosphohydrolase (ferric-ion-transporting) (EC 3.6.3.30, 7.2.2.e), no gene assigned.
- H+ [cytosol] + Na+ [extracellular] ⇌ H+ [extracellular] + Na+ [cytosol]. Proton sodium antiport, encoded by (1590_._289_._peg_._1696 or 1590_._289_._peg_._2645 or 1590_._289_._peg_._3314 or 1590_._289_._peg_._547) or (1590_._289_._peg_._1294 or 1590_._289_._peg_._2096 or 1590_._289_._peg_._577 or 1590_._289_._peg_._630) or (1590_._289_._peg_._1294 or 1590_._289_._peg_._2096 or 1590_._289_._peg_._577 or 1590_._289_._peg_._630).
- Mn2+ [extracellular] + H+ [extracellular] → Mn2+ [cytosol] + H+ [cytosol]. manganese transport in via proton symport (EC 2.A.55.-.-), encoded by 1590_._289_._peg_._1714 or 1590_._289_._peg_._2408 or 1590_._289_._peg_._856.
- Co2+ [cytosol] ⇌ Co2+ [extracellular]. cobalt transport in/out via permease (no H+), encoded by 1590_._289_._peg_._286.
- H2O [cytosol] + ATP [cytosol] + ARSENOBETAINE [extracellular] → ADP [cytosol] + Phosphate [cytosol] + H+ [cytosol] + ARSENOBETAINE [cytosol]. arsenobetaine transport in via ABC system, encoded by (1590_._289_._peg_._1688 or 1590_._289_._peg_._3339) and (1590_._289_._peg_._1689 or 1590_._289_._peg_._3339) and (1590_._289_._peg_._1690 or 1590_._289_._peg_._3338).
- H2O [cytosol] + ATP [cytosol] + L-Methionine S-oxide [extracellular] → ADP [cytosol] + Phosphate [cytosol] + H+ [cytosol] + L-Methionine S-oxide [cytosol]. L-methionine S-oxide transport via ABC system, encoded by (1590_._289_._peg_._3194 or 1590_._289_._peg_._733) and (1590_._289_._peg_._3195 or 1590_._289_._peg_._732).
- H2O [cytosol] + ATP [cytosol] + Hg2+ [cytosol] → ADP [cytosol] + Phosphate [cytosol] + H+ [cytosol] + Hg2+ [extracellular]. Mercury (Hg+2) ABC transporter, encoded by 1590_._289_._peg_._1735 or 1590_._289_._peg_._2491 or 1590_._289_._peg_._908.
- H2O [cytosol] + ATP [cytosol] + Ala-Leu [extracellular] → ADP [cytosol] + Phosphate [cytosol] + H+ [cytosol] + Ala-Leu [cytosol]. oligopeptide-transporting ATPase (EC 3.6.3.23, 3.A.1.5.-), encoded by 1590_._289_._peg_._3038 or 1590_._289_._peg_._3036 or 1590_._289_._peg_._3037 or (1590_._289_._peg_._1019 or 1590_._289_._peg_._1662 or 1590_._289_._peg_._2067 or 1590_._289_._peg_._2250 or 1590_._289_._peg_._2345 or 1590_._289_._peg_._2346 or 1590_._289_._peg_._3034 or 1590_._289_._peg_._998).
- H2O [cytosol] + ATP [cytosol] + gly-asp-L [extracellular] → ADP [cytosol] + Phosphate [cytosol] + H+ [cytosol] + gly-asp-L [cytosol]. oligopeptide-transporting ATPase (EC 3.6.3.23), encoded by 1590_._289_._peg_._3038 or 1590_._289_._peg_._3036 or 1590_._289_._peg_._3037 or (1590_._289_._peg_._1019 or 1590_._289_._peg_._1662 or 1590_._289_._peg_._2067 or 1590_._289_._peg_._2250 or 1590_._289_._peg_._2345 or 1590_._289_._peg_._2346 or 1590_._289_._peg_._3034 or 1590_._289_._peg_._998).
- 0.5 O2 [cytosol] + 2 H+ [cytosol] + Menaquinol 8 [cytosol] → H2O [cytosol] + 2 H+ [extracellular] + Menaquinone 8 [cytosol]. cytochrome oxidase bd (menaquinol-8: 2 protons), encoded by 1590_._289_._peg_._2904 or 1590_._289_._peg_._2905.
- H2O [cytosol] + ATP [cytosol] + D-Ribose [extracellular] → ADP [cytosol] + Phosphate [cytosol] + H+ [cytosol] + D-Ribose [cytosol]. monosaccharide-transporting ATPase (EC 3.6.3.17), encoded by 1590_._289_._peg_._975.
- H+ [extracellular] + HYXN [extracellular] ⇌ H+ [cytosol] + HYXN [cytosol]. Hypoxanthine ion-coupled transport, encoded by 1590_._289_._peg_._1128 or 1590_._289_._peg_._1246.
- H2O [cytosol] + ATP [cytosol] + crotonobetaine [extracellular] → ADP [cytosol] + Phosphate [cytosol] + H+ [cytosol] + crotonobetaine [cytosol]. Crotono-betaine ABC transport, encoded by (1590_._289_._peg_._1688 or 1590_._289_._peg_._3339) and (1590_._289_._peg_._1689 or 1590_._289_._peg_._3339) and (1590_._289_._peg_._1690 or 1590_._289_._peg_._3338).
- H2O [cytosol] + ATP [cytosol] + gly-pro-L [extracellular] → ADP [cytosol] + Phosphate [cytosol] + H+ [cytosol] + gly-pro-L [cytosol]. Dipeptide transport via ABC system (gly-pro-L) (EC 3.A.1.5.-), encoded by 1590_._289_._peg_._3038 or 1590_._289_._peg_._3036 or 1590_._289_._peg_._3037 or (1590_._289_._peg_._1019 or 1590_._289_._peg_._1662 or 1590_._289_._peg_._2067 or 1590_._289_._peg_._2250 or 1590_._289_._peg_._2345 or 1590_._289_._peg_._2346 or 1590_._289_._peg_._3034 or 1590_._289_._peg_._998).
- H2O [cytosol] + ATP [cytosol] + Gly-Leu [extracellular] → ADP [cytosol] + Phosphate [cytosol] + H+ [cytosol] + Gly-Leu [cytosol]. Gly-Leu ABC transporters (EC 3.A.1.5.-), encoded by 1590_._289_._peg_._3038 or 1590_._289_._peg_._3036 or 1590_._289_._peg_._3037 or (1590_._289_._peg_._1019 or 1590_._289_._peg_._1662 or 1590_._289_._peg_._2067 or 1590_._289_._peg_._2250 or 1590_._289_._peg_._2345 or 1590_._289_._peg_._2346 or 1590_._289_._peg_._3034 or 1590_._289_._peg_._998).
- H2O [cytosol] + ATP [cytosol] + BIOT [extracellular] → ADP [cytosol] + Phosphate [cytosol] + H+ [cytosol] + BIOT [cytosol]. Biotin ABC transporter, encoded by 1590_._289_._peg_._3365.
- H2O [cytosol] + ATP [cytosol] + Mn2+ [extracellular] → ADP [cytosol] + Phosphate [cytosol] + Mn2+ [cytosol] + H+ [cytosol]. ABC-type manganese permease complex (EC 3.6.3.35, 3.A.1.15.-, 7.2.2.c), encoded by 1590_._289_._peg_._415 and 1590_._289_._peg_._416 and 1590_._289_._peg_._417.
- O2 [extracellular] ⇌ O2 [cytosol]. O2 transport via diffusion, no gene assigned.
- H2O [cytosol] + ATP [cytosol] + gly-glu-L [extracellular] → ADP [cytosol] + Phosphate [cytosol] + H+ [cytosol] + gly-glu-L [cytosol]. Dipeptide transport via ABC system (gly-glu), encoded by 1590_._289_._peg_._3038 or 1590_._289_._peg_._3036 or 1590_._289_._peg_._3037 or (1590_._289_._peg_._1019 or 1590_._289_._peg_._1662 or 1590_._289_._peg_._2067 or 1590_._289_._peg_._2250 or 1590_._289_._peg_._2345 or 1590_._289_._peg_._2346 or 1590_._289_._peg_._3034 or 1590_._289_._peg_._998).
- H2O [cytosol] + ATP [cytosol] + Ala-Gln [extracellular] → ADP [cytosol] + Phosphate [cytosol] + H+ [cytosol] + Ala-Gln [cytosol]. oligopeptide-transporting ATPase (EC 3.6.3.23, 3.A.1.5.-), encoded by 1590_._289_._peg_._3038 or 1590_._289_._peg_._3036 or 1590_._289_._peg_._3037 or (1590_._289_._peg_._1019 or 1590_._289_._peg_._1662 or 1590_._289_._peg_._2067 or 1590_._289_._peg_._2250 or 1590_._289_._peg_._2345 or 1590_._289_._peg_._2346 or 1590_._289_._peg_._3034 or 1590_._289_._peg_._998).
- H+ [extracellular] + Uracil [extracellular] ⇌ H+ [cytosol] + Uracil [cytosol]. Uracil permease (EC 2.A.40.-.-), encoded by 1590_._289_._peg_._2499 or 1590_._289_._peg_._3177.
- H2O [cytosol] + ATP [cytosol] + L-Glutamine [extracellular] → ADP [cytosol] + Phosphate [cytosol] + L-Glutamine [cytosol] + H+ [cytosol]. ATP phosphohydrolase (polar-amino-acid-importing) (EC 3.6.3.21, 7.4.2.1), encoded by 1590_._289_._peg_._1272.
- H2O [cytosol] + ATP [cytosol] + met-L-ala-L [extracellular] → ADP [cytosol] + Phosphate [cytosol] + H+ [cytosol] + met-L-ala-L [cytosol]. Dipeptide transport via ABC system (met-ala) (EC 3.A.1.5.-), encoded by 1590_._289_._peg_._3038 or 1590_._289_._peg_._3036 or 1590_._289_._peg_._3037 or (1590_._289_._peg_._1019 or 1590_._289_._peg_._1662 or 1590_._289_._peg_._2067 or 1590_._289_._peg_._2250 or 1590_._289_._peg_._2345 or 1590_._289_._peg_._2346 or 1590_._289_._peg_._3034 or 1590_._289_._peg_._998).
- H2O [cytosol] + ATP [cytosol] + gly-asn-L [extracellular] → ADP [cytosol] + Phosphate [cytosol] + H+ [cytosol] + gly-asn-L [cytosol]. Dipeptide transport via ABC system (gly-asn) (EC 3.A.1.5.-), encoded by 1590_._289_._peg_._3038 or 1590_._289_._peg_._3036 or 1590_._289_._peg_._3037 or (1590_._289_._peg_._1019 or 1590_._289_._peg_._1662 or 1590_._289_._peg_._2067 or 1590_._289_._peg_._2250 or 1590_._289_._peg_._2345 or 1590_._289_._peg_._2346 or 1590_._289_._peg_._3034 or 1590_._289_._peg_._998).
- K+ [extracellular] ⇌ K+ [cytosol]. Potassium uptake (EC 1.A.1.-.-), encoded by 1590_._289_._peg_._1173.
- H2O [cytosol] + ATP [cytosol] + Ala-His [extracellular] → ADP [cytosol] + Phosphate [cytosol] + H+ [cytosol] + Ala-His [cytosol]. oligopeptide-transporting ATPase (EC 3.6.3.23, 3.A.1.5.-), encoded by 1590_._289_._peg_._3038 or 1590_._289_._peg_._3036 or 1590_._289_._peg_._3037 or (1590_._289_._peg_._1019 or 1590_._289_._peg_._1662 or 1590_._289_._peg_._2067 or 1590_._289_._peg_._2250 or 1590_._289_._peg_._2345 or 1590_._289_._peg_._2346 or 1590_._289_._peg_._3034 or 1590_._289_._peg_._998).
- H2O [cytosol] + ATP [cytosol] + Thiamin [extracellular] → ADP [cytosol] + Phosphate [cytosol] + H+ [cytosol] + Thiamin [cytosol]. thiamine transport via ABC system (EC 7.6.2.p), encoded by 1590_._289_._peg_._2361 and 1590_._289_._peg_._2362.
- CO2 [extracellular] ⇌ CO2 [cytosol]. CO2 transporter via diffusion, no gene assigned.
- H+ [extracellular] + ocdca [extracellular] → H+ [cytosol] + ocdca [cytosol]. Octadecanoate transport via proton symport, no gene assigned.
- H+ [extracellular] + L-Valine [extracellular] → H+ [cytosol] + L-Valine [cytosol]. L-valine transport in via proton symport, no gene assigned.
- H+ [extracellular] + L-Isoleucine [extracellular] → H+ [cytosol] + L-Isoleucine [cytosol]. Branched chain amino acid:H+ symporter (Isoleucine), no gene assigned.
- Nicotinamide ribonucleotide [extracellular] → Nicotinamide ribonucleotide [cytosol]. NMN permease, no gene assigned.
- Cl- [extracellular] → Cl- [cytosol]. chlorideion transport out via diffusion, no gene assigned.
- Sulfate [extracellular] + H+ [extracellular] → Sulfate [cytosol] + H+ [cytosol]. sulfate transport in via proton symport (EC 2.A.53.-.-), no gene assigned.
- PAN [extracellular] + Na+ [extracellular] → PAN [cytosol] + Na+ [cytosol]. Pantothenate sodium symporter, no gene assigned.
- Menaquinone 7 [extracellular] → Menaquinone 7 [cytosol]. Menaquinone transport, no gene assigned.
- Ca2+ [extracellular] + H+ [cytosol] → Ca2+ [cytosol] + H+ [extracellular]. calcium transport in/out via proton antiporter (EC 2.A.19.-.-), no gene assigned.
- H2O [cytosol] + ATP [cytosol] + Spermidine [extracellular] → ADP [cytosol] + Phosphate [cytosol] + H+ [cytosol] + Spermidine [cytosol]. spermidine transport via ABC system (EC 3.6.3.31), no gene assigned.
- H+ [extracellular] + Folate [extracellular] → H+ [cytosol] + Folate [cytosol]. folate transport via proton simport, no gene assigned.
- H2O [cytosol] + ATP [cytosol] + Heme [extracellular] → ADP [cytosol] + Phosphate [cytosol] + Heme [cytosol] + H+ [cytosol]. Heme transport via ABC system, no gene assigned.
- Lanosterol [extracellular] → Lanosterol [cytosol]. ATP-dependent permease AUS1, no gene assigned.
- H2O [cytosol] + ATP [cytosol] + Cu2+ [extracellular] → ADP [cytosol] + Phosphate [cytosol] + Cu2+ [cytosol] + H+ [cytosol]. Copper transport via ABC system, encoded by 1590_._289_._peg_._1735 or 1590_._289_._peg_._2491 or 1590_._289_._peg_._908.
- H2O [cytosol] + ATP [cytosol] + Cu2+ [cytosol] → ADP [cytosol] + Phosphate [cytosol] + Cu2+ [extracellular] + H+ [cytosol]. Copper-transporting ATPase (EC 3.6.3.-, 3.6.3.4, 3.A.3.-.-), encoded by 1590_._289_._peg_._1735 or 1590_._289_._peg_._2491 or 1590_._289_._peg_._908.
- H2O [cytosol] + ATP [cytosol] + Mg [extracellular] → ADP [cytosol] + Phosphate [cytosol] + H+ [cytosol] + Mg [cytosol]. Mg2+-importing ATPase (EC 3.6.3.2, 7.2.2.m), no gene assigned.
- Mg [cytosol] ⇌ Mg [extracellular]. magnesium transport in/out via permease (no H+) (EC 1.A.35.-.-), encoded by 1590_._289_._peg_._286.